KBase model GCF_000259275.1: Exchange and demand reactions
Organism: Helicobacter cetorum MIT 99-5656
71 reactions.

Boundary reactions, extracellular space, leaves the system: CO2; Gly-Gln; Succinate; Fumarate; Gly-Tyr; Gly-Phe; Galactose; L-Serine; Menaquinone 8; ala-L-asp-L; BET; Gly-Leu; Gly-Cys; ala-L-glu-L; L-Lysine; L-Aspartate; D-Methionine; L-Isoleucine; Hg2+; gly-glu-L; met-L-ala-L; L-Lactate; 2-Oxoglutarate; 2-Demethylmenaquinol 8; L-methionine R-oxide; L-Asparagine; Ala-His; Gly-Met; L-Leucine; Cys-Gly; Urea; ala-L-Thr-L; Menaquinol 8; L-Malate; L-Glutamine; L-Valine; Ala-Gln; Cd2+; gly-pro-L; L-alanylglycine; Ala-Leu; gly-asn-L; L-Methionine S-oxide; L-Glutamate; gly-asp-L; PPi; Pb; L-Methionine; L-Proline; 2-Demethylmenaquinone 8.
Boundary reactions, extracellular space, both ways: Fe2+; Co2+; Mg; Mn2+; Zn2+; Cl-; fe3; D-Glucose; NH3; Ni2+; Na+; Phosphate; Ca2+; K+; O2; H+; H2O; Cu2+; Sulfate.
Boundary reactions, cytosol, leaves the system: S-Adenosyl-4-methylthio-2-oxobutanoate; Biomass.